Pyrimidine catabolism in Lactobacillus ruminis ATCC 27782
Subsystem of AGORA2 Lactobacillus ruminis ATCC 27782, a genome-scale metabolic model of Lactobacillus ruminis ATCC 27782, version 2.01. It holds 11 reactions and 10 genes.
Reactions are grouped by the subsystem they have in other AGORA2 strains.

1. ATP:2-deoxy-5-hydroxymethylcytidine-5-diphosphate phosphotransferase (2DOHMC5DPT)
   2-Deoxy-5-hydroxymethylcytidine-5-diphosphate + ATP <-> 2-Deoxy-5-hydroxymethylcytidine-5-triphosphate + ADP  (cytoplasm)
   Genes: LRC_RS00350 [WP_014072685.1]

2. Cytosine Deaminase (CSND), EC 3.5.4.1
   cytosine + H2O + H+ -> Ammonium + uracil  (cytoplasm)
   Genes: codA [WP_014072646.1] or codA [LRC_RS00130]

3. Cytidine Deaminase (CYTD), EC 3.5.4.5
   Cytidine + H2O + H+ -> Ammonium + Uridine  (cytoplasm)
   Genes: LRC_RS00270 [WP_014072671.1] or folD [LRC_RS04480]

4. dCMP deaminase irreversible (DCMPDAi)
   dCMP + H2O + H+ -> dUMP + Ammonium  (cytoplasm)
   Genes: LRC_RS06550

5. dCTP aminohydrolase (dUMP-forming) (DCTPAH)
   dCTP + 2 H2O -> dUMP + Ammonium + Diphosphate  (cytoplasm)
   Genes: LRC_RS00270 [WP_014072671.1]

6. Deoxycytidine Deaminase (DCYTD), EC 3.5.4.5
   Deoxycytidine + H2O + H+ -> Deoxyuridine + Ammonium  (cytoplasm)
   Genes: LRC_RS00270 [WP_014072671.1] or folD [LRC_RS04480]

7. NAD dependent dihydoorotic acid dehydrogenase (DHORDnad)
   (S)-dihydroorotate + NAD+ -> H+ + NADH + Orotate  (cytoplasm)
   Genes: 1069534.5.1004_11.peg

8. DUTP Diphosphatase (DUTPDP), EC 3.6.1.-, 3.6.1.23, 3.6.1.9
   dUTP + H2O -> dUMP + H+ + Diphosphate  (cytoplasm)
   Genes: LRC_RS02115 or LRC_RS01690 or WP_041820244.1

9. 5-Methylcytosine aminohydrolase (MCSNAH1r), EC 3.5.4.1
   5-Methylcytosine + H2O + H+ -> Ammonium + Thymine  (cytoplasm)
   Genes: codA [LRC_RS00130] or codA [WP_014072646.1]

10. 5, 6-Dihydrothymine:NAD+ Oxidoreductase (r0330), EC 1.3.1.1
   H+ + NADH + Thymine -> 5,6-dihydrothymine + NAD+  (cytoplasm)
   Genes: LRC_RS09740 [WP_014074252.1] or LRC_RS09740

11. 5, 6-Dihydrouracil:NAD+ Oxidoreductase (r0236), EC 1.3.1.1
   5,6-dihydrouracil + NAD+ -> H+ + NADH + uracil  (cytoplasm)
   Genes: LRC_RS09740 or LRC_RS09740 [WP_014074252.1]